ecModel_batch (SysBioChalmers/EnzymeConstrained_humanModels): Cholesterol biosynthesis 3 (Kandustch-Russell pathway)
Organism: Homo sapiens
18 reactions and 8 genes.

- H+ [cytosol] + lanosterol [cytosol] + NADPH [cytosol] + 0.0016244 prot_Q15392 [extracellular] → 24,25-dihydrolanosterol [cytosol] + NADP+ [cytosol]. (No1), encoded by DHCR24.
- 24,25-dihydrolanosterol [cytosol] + H+ [cytosol] + NADPH [cytosol] + O2 [cytosol] + 0.044092 prot_Q16850 [extracellular] → 4,4-dimethyl-14alpha-hydroxymethyl-5alpha-cholesta-8-en-3beta-ol [cytosol] + H2O [cytosol] + NADP+ [cytosol]. (No1), encoded by CYP51A1.
- 4,4-dimethyl-14alpha-hydroxymethyl-5alpha-cholesta-8-en-3beta-ol [cytosol] + H+ [cytosol] + NADPH [cytosol] + O2 [cytosol] + 0.044092 prot_Q16850 [extracellular] → 4,4-dimethyl-14alpha-formyl-5alpha-cholesta-8-en-3beta-ol [cytosol] + 2 H2O [cytosol] + NADP+ [cytosol]. (No1), encoded by CYP51A1.
- 4,4-dimethyl-14alpha-formyl-5alpha-cholesta-8-en-3beta-ol [cytosol] + NADPH [cytosol] + O2 [cytosol] + 0.044092 prot_Q16850 [extracellular] → 4,4-dimethyl-5alpha-cholesta-8,14-dien-3-beta-ol [cytosol] + formate [cytosol] + H2O [cytosol] + NADP+ [cytosol]. (No1), encoded by CYP51A1.
- 4,4-dimethyl-5alpha-cholesta-8,14-dien-3-beta-ol + H+ + NADPH → pmet_HMR_1540 in the cytosol. (arm), encoded by LBR or TM7SF2.
- 0.00429 prot_Q14739 [extracellular] + pmet_HMR_1540 [cytosol] → 4,4-dimethyl-5alpha-cholesta-8-en-3-beta-ol [cytosol] + NADP+ [cytosol]. (No1), encoded by LBR.
- 4,4-dimethyl-5alpha-cholesta-8-en-3-beta-ol [cytosol] + H+ [cytosol] + NADPH [cytosol] + O2 [cytosol] + 1.177e-05 prot_Q15800 [extracellular] → 4alpha-hydroxymethyl-4beta-methyl-5alpha-cholesta-8-en-3beta-ol [cytosol] + H2O [cytosol] + NADP+ [cytosol]. (No1), encoded by MSMO1.
- 4alpha-hydroxymethyl-4beta-methyl-5alpha-cholesta-8-en-3beta-ol [cytosol] + H+ [cytosol] + NADPH [cytosol] + O2 [cytosol] + 1.177e-05 prot_Q15800 [extracellular] → 4alpha-formyl-4beta-methyl-5alpha-cholesta-8-en-3beta-ol [cytosol] + 2 H2O [cytosol] + NADP+ [cytosol]. (No1), encoded by MSMO1.
- 4alpha-formyl-4beta-methyl-5alpha-cholesta-8-en-3beta-ol [cytosol] + H+ [cytosol] + NADPH [cytosol] + O2 [cytosol] + 1.177e-05 prot_Q15800 [extracellular] → 4alpha-carboxy-4beta-methyl-5alpha-cholesta-8-en-3beta-ol [cytosol] + H2O [cytosol] + NADP+ [cytosol]. (No1), encoded by MSMO1.
- 4alpha-carboxy-4beta-methyl-5alpha-cholesta-8-en-3beta-ol [cytosol] + NADP+ [cytosol] + 1.1067e-06 prot_Q15738 [extracellular] → 4alpha-methyl-5alpha-cholesta-8-en-3-one [cytosol] + CO2 [cytosol] + H+ [cytosol] + NADPH [cytosol]. (No1), encoded by NSDHL.
- 4alpha-methyl-5alpha-cholesta-8-en-3-one [cytosol] + H+ [cytosol] + NADPH [cytosol] + 0.00038052 prot_P56937 [extracellular] → 4alpha-methyl-cholesta-8-enol [cytosol] + NADP+ [cytosol]. (No1), encoded by HSD17B7.
- 4alpha-methyl-cholesta-8-enol [cytosol] + H+ [cytosol] + NADPH [cytosol] + O2 [cytosol] + 1.177e-05 prot_Q15800 [extracellular] → 4alpha-hydroxymethyl-5alpha-cholesta-8-en-3beta-ol [cytosol] + H2O [cytosol] + NADP+ [cytosol]. (No1), encoded by MSMO1.
- 4alpha-hydroxymethyl-5alpha-cholesta-8-en-3beta-ol [cytosol] + H+ [cytosol] + NADPH [cytosol] + O2 [cytosol] + 1.177e-05 prot_Q15800 [extracellular] → 4alpha-formyl-5alpha-cholesta-8-en-3beta-ol [cytosol] + 2 H2O [cytosol] + NADP+ [cytosol]. (No1), encoded by MSMO1.
- 4alpha-formyl-5alpha-cholesta-8-en-3beta-ol [cytosol] + H+ [cytosol] + NADPH [cytosol] + O2 [cytosol] + 1.177e-05 prot_Q15800 [extracellular] → 4alpha-carboxy-5alpha-cholesta-8-en-3beta-ol [cytosol] + H2O [cytosol] + NADP+ [cytosol]. (No1), encoded by MSMO1.
- 4alpha-carboxy-5alpha-cholesta-8-en-3beta-ol [cytosol] + NADP+ [cytosol] + 1.1067e-06 prot_Q15738 [extracellular] → 5alpha-cholesta-8-en-3-one [cytosol] + CO2 [cytosol] + H+ [cytosol] + NADPH [cytosol]. (No1), encoded by NSDHL.
- 5alpha-cholesta-8-en-3-one [cytosol] + H+ [cytosol] + NADPH [cytosol] + 0.00038052 prot_P56937 [extracellular] → cholestenol [cytosol] + NADP+ [cytosol]. (No1), encoded by HSD17B7.
- cholestenol [cytosol] + 0.00065669 prot_Q15125 [extracellular] → lathosterol [cytosol]. (No1), encoded by EBP.
- 0.00429 prot_O76062 [extracellular] + pmet_HMR_1540 [cytosol] → 4,4-dimethyl-5alpha-cholesta-8-en-3-beta-ol [cytosol] + NADP+ [cytosol]. (No2), encoded by TM7SF2.